# Cardiolipin Biosynthesis CL(i-15:0/i-17:0/19:0/21:0) (PW477774)

Organism: Homo sapiens
Category: Metabolic

## Summary
Cardiolipin (CL) is an important component of the inner mitochondrial membrane where it constitutes about 20% of the total lipid composition. It is essential for the optimal function of numerous enzymes that are involved in mitochondrial energy metabolism (Wikipedia). Cardiolipin biosynthesis occurs mainly in the mitochondria, but there also exists an alternative synthesis route for CDP-diacylglycerol that takes place in the endoplasmic reticulum. This second route may supplement this pathway. All membrane-localized enzymes are coloured dark green in the image. First, dihydroxyacetone phosphate (or glycerone phosphate) from glycolysis is used by the cytosolic enzyme glycerol-3-phosphate dehydrogenase [NAD(+)] to synthesize sn-glycerol 3-phosphate. Second, the mitochondrial outer membrane enzyme glycerol-3-phosphate acyltransferase esterifies an acyl-group to the sn-1 position of sn-glycerol 3-phosphate to form 1-acyl-sn-glycerol 3-phosphate (lysophosphatidic acid or LPA). Third, the enzyme 1-acyl-sn-glycerol-3-phosphate acyltransferase converts LPA into phosphatidic acid (PA or 1,2-diacyl-sn-glycerol 3-phosphate) by esterifying an acyl-group to the sn-2 position of the glycerol backbone. PA is then transferred to the inner mitochondrial membrane to continue cardiolipin synthesis. Fourth, magnesium-dependent phosphatidate cytidylyltransferase catalyzes the conversion of PA into CDP-diacylglycerol. Fifth, CDP-diacylglycerol--glycerol-3-phosphate 3-phosphatidyltransferase synthesizes phosphatidylglycerophosphate (PGP). Sixth, phosphatidylglycerophosphatase and protein-tyrosine phosphatase dephosphorylates PGP to form phosphatidylglycerol (PG). Last, cardiolipin synthase catalyzes the synthesis of cardiolipin by transferring a phosphatidyl group from a second CDP-diacylglycerol to PG. It requires a divalent metal cation cofactor.

## Proteins
Glycerol-3-phosphate dehydrogenase [NAD(+)], cytoplasmic (GPD1, P21695); 1-Acyl-sn-glycerol-3-phosphate acyltransferase epsilon (AGPAT5, Q9NUQ2); Phosphatidate cytidylyltransferase 2 (CDS2, O95674); CDP-diacylglycerol--glycerol-3-phosphate 3-phosphatidyltransferase, mitochondrial (PGS1, Q32NB8); Phosphatidylglycerophosphatase and protein-tyrosine phosphatase 1 (PTPMT1, Q8WUK0); Cardiolipin synthase (CRLS1, Q9UJA2); Glycerol-3-phosphate acyltransferase

## Genes in the diagram
GPAM

## Metabolites
CDP-DG(i-15:0/i-17:0); Coenzyme A; Cytidine monophosphate; Cytidine triphosphate; Dihydroxyacetone phosphate; Glycerol 3-phosphate; Hydrogen Ion; Isoheptadecanoyl-CoA; Isopentadecanoyl-CoA; LysoPA(i-15:0/0:0); NAD; NADH; PA(i-15:0/i-17:0); PG(16:0/16:0); Phosphate; Pyrophosphate; Water

## Reactions among these elements
1. Dihydroxyacetone phosphate + NADH => Glycerol 3-phosphate + NAD; catalysed by Glycerol-3-phosphate dehydrogenase [NAD(+)], cytoplasmic (GPD1)
2. Isopentadecanoyl-CoA + Glycerol 3-phosphate => Coenzyme A + LysoPA(i-15:0/0:0); catalysed by Glycerol-3-phosphate acyltransferase

## References
PMID 16678169, PMID 21173190, PMID 22409430, PMID 18238778